# Carbon metabolism - Lactobacillus kullabergensis
KEGG pathway lkl01200
Organism: Lactobacillus kullabergensis (Prokaryotes > Bacteria > Bacilli > Lactobacillus)
The steps and any description are KEGG's general ones. This genome's genes are matched to them by orthology.
Only part of this genome's gene assignments is listed here.
Class: Pathway map

[Glycolysis, core module involving three-carbon compounds (module M00002, complete in this genome)]
1. Glycerone phosphate <=> D-Glyceraldehyde 3-phosphate. D-Glyceraldehyde 3-phosphate <=> Glycerone phosphate (R01015, EC 5.3.1.1). Catalysed by triosephosphate isomerase (TIM): DKL58_03415.
2. D-Glyceraldehyde 3-phosphate <=> 3-Phospho-D-glyceroyl phosphate. D-Glyceraldehyde 3-phosphate + Orthophosphate + NAD+ <=> 3-Phospho-D-glyceroyl phosphate + NADH + H+ (R01061, EC 1.2.1.12). Catalysed by glyceraldehyde 3-phosphate dehydrogenase (phosphorylating): gap (DKL58_03405), gap (DKL58_08845).
3. 3-Phospho-D-glyceroyl phosphate <=> 3-Phospho-D-glycerate. ATP + 3-Phospho-D-glycerate <=> ADP + 3-Phospho-D-glyceroyl phosphate (R01512, EC 2.7.2.3). Catalysed by phosphoglycerate kinase: pgk (DKL58_03410).
4. 3-Phospho-D-glycerate <=> 2-Phospho-D-glycerate. 2-Phospho-D-glycerate <=> 3-Phospho-D-glycerate (R01518, EC 5.4.2.11). Catalysed by 2,3-bisphosphoglycerate-dependent phosphoglycerate mutase: DKL58_06835, DKL58_08230.
5. 2-Phospho-D-glycerate <=> Phosphoenolpyruvate. 2-Phospho-D-glycerate <=> Phosphoenolpyruvate + H2O (R00658, EC 4.2.1.11). Catalysed by enolase 1/2/3: DKL58_05405.
6. Phosphoenolpyruvate => Pyruvate. ATP + Pyruvate <=> ADP + Phosphoenolpyruvate (R00200, EC 2.7.1.40). Catalysed by pyruvate kinase: pyk (DKL58_04475).

[Pentose phosphate pathway, oxidative phase, glucose-6P => ribulose-5P (module M00006, complete in this genome)]
1. beta-D-Glucose 6-phosphate => D-Glucono-1,5-lactone 6-phosphate. beta-D-Glucose 6-phosphate + NADP+ <=> D-Glucono-1,5-lactone 6-phosphate + NADPH + H+ (R02736, EC 1.1.1.363, 1.1.1.49). Catalysed by glucose-6-phosphate 1-dehydrogenase: DKL58_06475. Alternatively: beta-D-Glucose 6-phosphate + NAD+ <=> D-Glucono-1,5-lactone 6-phosphate + NADH + H+ (R10907, EC 1.1.1.363). Catalysed by glucose-6-phosphate 1-dehydrogenase: DKL58_06475.
2. D-Glucono-1,5-lactone 6-phosphate => 6-Phospho-D-gluconate. D-Glucono-1,5-lactone 6-phosphate + H2O <=> 6-Phospho-D-gluconate (R02035, EC 3.1.1.31). Catalysed by 6-phosphogluconolactonase: DKL58_03115.
3. 6-Phospho-D-gluconate => D-Ribulose 5-phosphate. 6-Phospho-D-gluconate + NADP+ <=> D-Ribulose 5-phosphate + CO2 + NADPH + H+ (R01528, EC 1.1.1.44). Catalysed by 6-phosphogluconate dehydrogenase: DKL58_09410. Alternatively: 6-Phospho-D-gluconate + NAD+ <=> D-Ribulose 5-phosphate + CO2 + NADH + H+ (R10221, EC 1.1.1.343). Catalysed by 6-phosphogluconate dehydrogenase: DKL58_09410.

[Formaldehyde assimilation, ribulose monophosphate pathway (module M00345, complete in this genome)]
1. D-Ribulose 5-phosphate + Formaldehyde <=> D-arabino-Hex-3-ulose 6-phosphate (R05338, EC 4.1.2.43). Catalysed by 3-hexulose-6-phosphate synthase: DKL58_01400, DKL58_07350.
2. D-arabino-Hex-3-ulose 6-phosphate <=> D-Fructose 6-phosphate (R05339, EC 5.3.1.27). Catalysed by 6-phospho-3-hexuloisomerase: hxlB (DKL58_01405), hxlB (DKL58_07345).
3. D-Fructose 6-phosphate => D-Fructose 1,6-bisphosphate. ATP + D-Fructose 6-phosphate <=> ADP + D-Fructose 1,6-bisphosphate (R00756, EC 2.7.1.11). Catalysed by 6-phosphofructokinase 1: pfkA (DKL58_04470).
4. D-Fructose 1,6-bisphosphate <=> D-Glyceraldehyde 3-phosphate. D-Fructose 1,6-bisphosphate <=> Glycerone phosphate + D-Glyceraldehyde 3-phosphate (R01068, EC 4.1.2.13). Catalysed by fructose-bisphosphate aldolase, class II: DKL58_01375, DKL58_05065, DKL58_06285, fba (DKL58_06325).

[Phosphate acetyltransferase-acetate kinase pathway, acetyl-CoA => acetate (module M00579, complete in this genome)]
1. Acetyl-CoA <=> Acetyl phosphate. Acetyl-CoA + Orthophosphate <=> CoA + Acetyl phosphate (R00230, EC 2.3.1.8). Catalysed by phosphate acetyltransferase: pta (DKL58_03460).
2. Acetyl phosphate <=> Acetate. ATP + Acetate <=> ADP + Acetyl phosphate (R00315, EC 2.7.2.1). Catalysed by acetate kinase: DKL58_03685.

[Pentose phosphate pathway (Pentose phosphate cycle) (module M00004, partly present)]
1. beta-D-Glucose 6-phosphate => D-Glucono-1,5-lactone 6-phosphate. Reaction R02736 (DKL58_06475), as in step 1 of module M00006. Alternatively: Reaction R10907 (DKL58_06475), as in step 1 of module M00006.
2. D-Glucono-1,5-lactone 6-phosphate => 6-Phospho-D-gluconate. Reaction R02035 (DKL58_03115), as in step 2 of module M00006.
3. 6-Phospho-D-gluconate => D-Ribulose 5-phosphate. Reaction R01528 (DKL58_09410), as in step 3 of module M00006. Alternatively: Reaction R10221 (DKL58_09410), as in step 3 of module M00006.
4. D-Ribulose 5-phosphate <=> D-Xylulose 5-phosphate (R01529, EC 5.1.3.1). Catalysed by ribulose-phosphate 3-epimerase: DKL58_01335, rpe (DKL58_05765).
5. From the product of step 3: D-Ribulose 5-phosphate <=> D-Ribose 5-phosphate. D-Ribose 5-phosphate <=> D-Ribulose 5-phosphate (R01056, EC 5.3.1.6). Catalysed by ribose 5-phosphate isomerase A: DKL58_02575; ribose 5-phosphate isomerase B: rpiB (DKL58_01340).
6. D-Ribose 5-phosphate + D-Xylulose 5-phosphate <=> Sedoheptulose 7-phosphate + D-Glyceraldehyde 3-phosphate. Reaction R01641.
7. Sedoheptulose 7-phosphate + D-Glyceraldehyde 3-phosphate <=> D-Erythrose 4-phosphate + D-Fructose 6-phosphate. Reaction R08575.
8. D-Erythrose 4-phosphate + D-Xylulose 5-phosphate <=> D-Fructose 6-phosphate + D-Glyceraldehyde 3-phosphate. Reaction R01067.
9. D-Fructose 6-phosphate <=> alpha-D-Glucose 6-phosphate. alpha-D-Glucose 6-phosphate <=> D-Fructose 6-phosphate (R13199, EC 5.3.1.9). Catalysed by glucose-6-phosphate isomerase: DKL58_03770; glucose-6-phosphate isomerase, archaeal: DKL58_07355.
10. alpha-D-Glucose 6-phosphate <=> beta-D-Glucose 6-phosphate (R02739, EC 5.3.1.9). Catalysed by glucose-6-phosphate isomerase: DKL58_03770; glucose-6-phosphate isomerase, archaeal: DKL58_07355.

[Semi-phosphorylative Entner-Doudoroff pathway, gluconate => glycerate-3P (module M00308, partly present)]
1. D-Gluconic acid => 2-Dehydro-3-deoxy-D-gluconate. Reaction R01538.
2. 2-Dehydro-3-deoxy-D-gluconate => 2-Dehydro-3-deoxy-6-phospho-D-gluconate. ATP + 2-Dehydro-3-deoxy-D-gluconate <=> ADP + 2-Dehydro-3-deoxy-6-phospho-D-gluconate (R01541, EC 2.7.1.45). Catalysed by 2-dehydro-3-deoxygluconokinase: DKL58_01395.
3. 2-Dehydro-3-deoxy-6-phospho-D-gluconate <=> D-Glyceraldehyde 3-phosphate + Pyruvate (R05605, EC 4.1.2.14). Catalysed by 2-dehydro-3-deoxyphosphogluconate aldolase / (4S)-4-hydroxy-2-oxoglutarate aldolase: DKL58_01410, DKL58_04850, DKL58_08940.
4. D-Glyceraldehyde 3-phosphate <=> 3-Phospho-D-glyceroyl phosphate. Reaction R01061 (gap), as in step 2 of module M00002.
5. 3-Phospho-D-glyceroyl phosphate <=> 3-Phospho-D-glycerate. Reaction R01512 (pgk), as in step 3 of module M00002.

[Further reactions]
  Acetyl-CoA => Malonyl-CoA. ATP + Acetyl-CoA + HCO3- <=> ADP + Orthophosphate + Malonyl-CoA (R00742, EC 6.4.1.2). Catalysed by acetyl-CoA carboxylase, biotin carboxylase subunit: DKL58_07570; acetyl-CoA carboxylase carboxyl transferase subunit alpha: DKL58_07560; acetyl-CoA carboxylase carboxyl transferase subunit beta: DKL58_07565; acetyl-CoA carboxylase biotin carboxyl carrier protein: accB (DKL58_07580).
  Fumarate <=> (S)-Malate. (S)-Malate <=> Fumarate + H2O (R01082, EC 4.2.1.2). Catalysed by fumarate hydratase, class II: DKL58_05170.
  Acetoacetyl-CoA <=> Acetyl-CoA. 2 Acetyl-CoA <=> CoA + Acetoacetyl-CoA (R00238, EC 2.3.1.9). Catalysed by acetyl-CoA C-acetyltransferase: DKL58_02980.
  D-Erythrose 4-phosphate + Glycerone phosphate => Sedoheptulose 1,7-bisphosphate. Sedoheptulose 1,7-bisphosphate <=> Glycerone phosphate + D-Erythrose 4-phosphate (R01829, EC 4.1.2.13). Catalysed by fructose-bisphosphate aldolase, class II: DKL58_01375, DKL58_05065, DKL58_06285, fba.
  Hydroxypyruvate => D-Glycerate. D-Glycerate + NAD+ <=> Hydroxypyruvate + NADH + H+ (R01388, EC 1.1.1.29). Catalysed by glycerate dehydrogenase: DKL58_01885.
  Formate + Tetrahydrofolate => 10-Formyltetrahydrofolate. Tetrahydrofolate + Formate + ATP <=> ADP + Orthophosphate + 10-Formyltetrahydrofolate (R00943, EC 6.3.4.3). Catalysed by formate--tetrahydrofolate ligase: DKL58_04690.
  10-Formyltetrahydrofolate => 5,10-Methenyltetrahydrofolate. 5,10-Methenyltetrahydrofolate + H2O <=> 10-Formyltetrahydrofolate + H+ (R01655, EC 3.5.4.9). Catalysed by methylenetetrahydrofolate dehydrogenase (NADP+) / methenyltetrahydrofolate cyclohydrolase: DKL58_05845.
  5,10-Methenyltetrahydrofolate => 5,10-Methylenetetrahydrofolate. 5,10-Methylenetetrahydrofolate + NADP+ <=> 5,10-Methenyltetrahydrofolate + NADPH (R01220, EC 1.5.1.5). Catalysed by methylenetetrahydrofolate dehydrogenase (NADP+) / methenyltetrahydrofolate cyclohydrolase: DKL58_05845.
  3-Phospho-D-glycerate => 3-Phosphonooxypyruvate. 3-Phospho-D-glycerate + NAD+ <=> 3-Phosphonooxypyruvate + NADH + H+ (R01513, EC 1.1.1.95). Catalysed by D-3-phosphoglycerate dehydrogenase / 2-oxoglutarate reductase: DKL58_07450.
  D-Ribose 5-phosphate <=> 5-Phospho-alpha-D-ribose 1-diphosphate. ATP + D-Ribose 5-phosphate <=> AMP + 5-Phospho-alpha-D-ribose 1-diphosphate (R01049, EC 2.7.6.1). Catalysed by ribose-phosphate pyrophosphokinase: DKL58_00860, DKL58_07655.
  alpha-D-Glucose 6-phosphate <=> beta-D-Fructose 6-phosphate (R02740, EC 5.3.1.9). Catalysed by glucose-6-phosphate isomerase: DKL58_03770; glucose-6-phosphate isomerase, archaeal: DKL58_07355.
  Ammonia => Carbamoyl phosphate. ATP + Ammonia + HCO3- <=> ADP + Carbamoyl phosphate + H2O (R00150, EC 2.7.2.2). Catalysed by carbamate kinase: arcC (DKL58_03385).

[Modules complete in this genome]
  Formaldehyde assimilation, ribulose monophosphate pathway (M00345)
  Glycolysis, core module involving three-carbon compounds (M00002)
  PRPP biosynthesis, ribose-5P => PRPP (M00005)
  Pentose phosphate pathway, oxidative phase, glucose-6P => ribulose-5P (M00006)
  Phosphate acetyltransferase-acetate kinase pathway, acetyl-CoA => acetate (M00579)
  Pentose phosphate pathway, archaea, fructose-6P => ribose-5P (M00580)
